Lysine biosynthesis - Dechloromonas sp. TW-R-39-2
KEGG pathway dech00300
Organism: Dechloromonas sp. TW-R-39-2 (Prokaryotes > Bacteria > Betaproteobacteria > Dechloromonas)
The steps and any description are KEGG's general ones. This genome's genes are matched to them by orthology.
Class: Metabolism > Amino acid metabolism

Lysine biosynthesis, succinyl-DAP pathway, aspartate => lysine (module M00016, complete in this genome)
1. L-Aspartate => 4-Phospho-L-aspartate. ATP + L-Aspartate <=> ADP + 4-Phospho-L-aspartate (R00480, EC 2.7.2.4). Catalysed by aspartate kinase: GBK02_11815.
2. 4-Phospho-L-aspartate => L-Aspartate 4-semialdehyde. L-Aspartate 4-semialdehyde + Orthophosphate + NADP+ <=> 4-Phospho-L-aspartate + NADPH + H+ (R02291, EC 1.2.1.11). Catalysed by aspartate-semialdehyde dehydrogenase: asd (GBK02_13720).
3. L-Aspartate 4-semialdehyde => (2S,4S)-4-Hydroxy-2,3,4,5-tetrahydrodipicolinate. L-Aspartate 4-semialdehyde + Pyruvate <=> (2S,4S)-4-Hydroxy-2,3,4,5-tetrahydrodipicolinate + H2O (R10147, EC 4.3.3.7). Catalysed by 4-hydroxy-tetrahydrodipicolinate synthase: GBK02_13830.
4. (2S,4S)-4-Hydroxy-2,3,4,5-tetrahydrodipicolinate => 2,3,4,5-Tetrahydrodipicolinate. 2,3,4,5-Tetrahydrodipicolinate + NAD+ + H2O <=> (2S,4S)-4-Hydroxy-2,3,4,5-tetrahydrodipicolinate + NADH + H+ (R04198, EC 1.17.1.8). Catalysed by 4-hydroxy-tetrahydrodipicolinate reductase: dapB (GBK02_13525). Alternatively: 2,3,4,5-Tetrahydrodipicolinate + NADP+ + H2O <=> (2S,4S)-4-Hydroxy-2,3,4,5-tetrahydrodipicolinate + NADPH + H+ (R04199, EC 1.17.1.8). Catalysed by 4-hydroxy-tetrahydrodipicolinate reductase: dapB.
5. 2,3,4,5-Tetrahydrodipicolinate => N-Succinyl-2-L-amino-6-oxoheptanedioate. Succinyl-CoA + 2,3,4,5-Tetrahydrodipicolinate + H2O <=> CoA + N-Succinyl-2-L-amino-6-oxoheptanedioate (R04365, EC 2.3.1.117). Catalysed by 2,3,4,5-tetrahydropyridine-2,6-dicarboxylate N-succinyltransferase: dapD (GBK02_08740).
6. N-Succinyl-2-L-amino-6-oxoheptanedioate <=> N-Succinyl-LL-2,6-diaminoheptanedioate. N-Succinyl-LL-2,6-diaminoheptanedioate + 2-Oxoglutarate <=> N-Succinyl-2-L-amino-6-oxoheptanedioate + L-Glutamate (R04475, EC 2.6.1.17). Catalysed by acetylornithine/N-succinyldiaminopimelate aminotransferase: GBK02_02885, GBK02_07010; N-succinyldiaminopimelate aminotransferase: GBK02_08745.
7. N-Succinyl-LL-2,6-diaminoheptanedioate => LL-2,6-Diaminoheptanedioate. N-Succinyl-LL-2,6-diaminoheptanedioate + H2O <=> Succinate + LL-2,6-Diaminoheptanedioate (R02734, EC 3.5.1.18). Catalysed by succinyl-diaminopimelate desuccinylase: dapE (GBK02_08730).
8. LL-2,6-Diaminoheptanedioate <=> meso-2,6-Diaminoheptanedioate (R02735, EC 5.1.1.7). Catalysed by diaminopimelate epimerase: dapF (GBK02_03175).
9. meso-2,6-Diaminoheptanedioate => L-Lysine. meso-2,6-Diaminoheptanedioate <=> L-Lysine + CO2 (R00451, EC 4.1.1.20). Catalysed by diaminopimelate decarboxylase: lysA (GBK02_03250).

Further reactions
  2-Oxoadipate <=> L-2-Aminoadipate. L-2-Aminoadipate + 2-Oxoglutarate <=> 2-Oxoadipate + L-Glutamate (R01939, EC 2.6.1.39). Catalysed by 2-aminoadipate transaminase: GBK02_11035.
  meso-2,6-Diaminoheptanedioate => UDP-N-acetylmuramoyl-L-alanyl-gamma-D-glutamyl-meso-2,6-diaminopimelate. ATP + UDP-N-acetylmuramoyl-L-alanyl-D-glutamate + meso-2,6-Diaminoheptanedioate <=> ADP + Orthophosphate + UDP-N-acetylmuramoyl-L-alanyl-gamma-D-glutamyl-meso-2,6-diaminopimelate (R02788, EC 6.3.2.13). Catalysed by UDP-N-acetylmuramoyl-L-alanyl-D-glutamate--2,6-diaminopimelate ligase: GBK02_15510.
  UDP-N-acetylmuramoyl-L-alanyl-gamma-D-glutamyl-meso-2,6-diaminopimelate => UDP-N-acetylmuramoyl-L-alanyl-D-glutamyl-6-carboxy-L-lysyl-D-alanyl-D-alanine. ATP + UDP-N-acetylmuramoyl-L-alanyl-gamma-D-glutamyl-meso-2,6-diaminopimelate + D-Alanyl-D-alanine <=> ADP + Orthophosphate + UDP-N-acetylmuramoyl-L-alanyl-D-glutamyl-6-carboxy-L-lysyl-D-alanyl-D-alanine (R04617, EC 6.3.2.10). Catalysed by UDP-N-acetylmuramoyl-tripeptide--D-alanyl-D-alanine ligase: murF (GBK02_15505).
  L-Homoserine <=> L-Aspartate 4-semialdehyde. L-Homoserine + NAD+ <=> L-Aspartate 4-semialdehyde + NADH + H+ (R01773, EC 1.1.1.3). Catalysed by homoserine dehydrogenase: GBK02_10980.
  L-Homoserine <=> L-Aspartate 4-semialdehyde. L-Homoserine + NADP+ <=> L-Aspartate 4-semialdehyde + NADPH + H+ (R01775, EC 1.1.1.3). Catalysed by homoserine dehydrogenase: GBK02_10980.

Modules complete in this genome
  Lysine biosynthesis, succinyl-DAP pathway, aspartate => lysine (M00016)
